Others in Klebsiella pneumoniae subsp pneumoniae WGLW5
Subsystem of AGORA2 Klebsiella pneumoniae subsp pneumoniae WGLW5, a genome-scale metabolic model of Klebsiella pneumoniae subsp pneumoniae WGLW5, version 2.01. It holds 5 reactions and 9 genes.
Reactions are grouped by the subsystem they have in other AGORA2 strains.

reaction | equation | compartment | EC | gene rule | PMID
DHBS: 2,3-dihydroxybenzoate adenylate synthase | 2,3-Dihydroxybenzoate + ATP + H+ → (2,3-Dihydroxybenzoyl)adenylate + Diphosphate | cytoplasm | 2.7.7.58 | HMPREF1308_RS23100 | -
MALDC: Malonate decarboxylase | Malonate + H+ → Acetate + CO2 | cytoplasm | 4.1.1.89 | unknown gene and HMPREF1308_RS18745 and unknown gene and HMPREF1308_RS18735 and HMPREF1308_RS18740 and HMPREF1308_RS18725 and unknown gene | -
PRODTHLOX: NADPH protein-disulfide oxidoreductase | NADP+ + Protein dithiol ⇌ H+ + NADPH + Protein disulfide | cytoplasm | - | HMPREF1308_RS04220 | -
TPRDPCOAS: triphosphoribosyl-dephospho-CoA synthase | ATP + Dephospho-CoA + H+ ⇌ Adenine + 2-(5-triphosphoribosyl)-3-dephospho-CoA | cytoplasm | - | WP_002913827.1 or HMPREF1308_RS12000 | -
TRDOXOX: Peptide-methionine thioredoxin-disulfide S-oxidoreductase | H2O + Peptide-L-methionine + Oxidized thioredoxin ⇌ Peptide-L-methionine (R)-S-oxide + Reduced thioredoxin | cytoplasm | - | HMPREF1308_RS20150 | -

Genes: HMPREF1308_RS23100, HMPREF1308_RS18745, HMPREF1308_RS18735, HMPREF1308_RS18740, HMPREF1308_RS18725, HMPREF1308_RS04220, WP_002913827.1, HMPREF1308_RS12000, HMPREF1308_RS20150